Exchange and demand reactions in Prevotella multiformis
Subsystem of 282402.5 (emmamglass/ProbioticsAndWomensHealth), a genome-scale metabolic model of Prevotella multiformis. It holds 54 reactions.

Boundary reactions, extracellular, both ways: L-Tyrosine; 3-Oxalomalate; L-Methionine; L-Histidine; Ca2+; Mg; Thiamin; Tetrathionate; D-Fructose; Phosphate; Nicotinamide; Citrulline; Na+; PAN; L-Cysteine; Deoxycytidine; Pyridoxol; Oxaloacetate; Folate; Trithionate; D-Ribose; K+; Riboflavin; L-Tryptophan; Nitrate; BIOT; L-Valine; L-Phenylalanine; Co2+; Mn2+; L-Proline; L-Alanine; L-Leucine; Cl-; L-Glutamate; Fe2+; D-mannose-6-phosphate; Menaquinol 8; methymenaquinol 7; H+; H2O; Nitrite; Sulfite; L-Arginine; L-Asparagine; L-Aspartate; L-Glutamine; Glycine; L-Isoleucine; L-Lysine; L-Serine; L-Threonine; D-Glucose.
Boundary reactions, cytosol, leaves the system: Biomass.